lane122s000606_bin.2.s (franciscozorrilla/soil_auxo): Transport, Inner Membrane (part 1 of 2)
Organism: an organism or community that the file does not name
152 reactions and 85 genes.
The model file names no subsystems; reactions are grouped by the subsystem or pathway that their identifiers have in BiGG, VMH, KEGG or MetaCyc, so a group may be only a fragment of its pathway.

1. 1,2 diacylglycerol transport via flipping (periplasm to cytoplasm, n-C14:0) (12DGR140tipp)
   1,2-Diacyl-sn-glycerol (ditetradecanoyl, n-C14:0) [periplasm] → 1,2-Diacyl-sn-glycerol (ditetradecanoyl, n-C14:0) [cytosol]

2. 1,2 diacylglycerol transport via flipping (periplasm to cytoplasm, n-C16:0) (12DGR160tipp)
   1,2-Diacyl-sn-glycerol (dihexadecanoyl, n-C16:0) [periplasm] → 1,2-Diacyl-sn-glycerol (dihexadecanoyl, n-C16:0) [cytosol]

3. 1,2 diacylglycerol transport via flipping (periplasm to cytoplasm, n-C18:0) (12DGR180tipp)
   1,2-Diacyl-sn-glycerol (dioctadecanoyl, n-C18:0) [periplasm] → 1,2-Diacyl-sn-glycerol (dioctadecanoyl, n-C18:0) [cytosol]

4. 1,2 diacylglycerol transport via flipping (periplasm to cytoplasm, n-C18:1) (12DGR181tipp)
   1,2-Diacyl-sn-glycerol (dioctadec-11-enoyl, n-C18:1) [periplasm] → 1,2-Diacyl-sn-glycerol (dioctadec-11-enoyl, n-C18:1) [cytosol]

5. 2 5 diketo D gluconate transport via proton symport  reversible  periplasm (25DKGLCNt2rpp)
   2,5-diketo-D-gluconate [periplasm] + H+ [periplasm] → 2,5-diketo-D-gluconate [cytosol] + H+ [cytosol]

6. 2-Acyl-sn-glycero-3-phosphoethanolamine (n-C12:0) transporter via facilitated diffusion (periplasm) (2AGPE120tipp)
   2-Acyl-sn-glycero-3-phosphoethanolamine (n-C12:0) [periplasm] → 2-Acyl-sn-glycero-3-phosphoethanolamine (n-C12:0) [cytosol]

7. 2-Acyl-sn-glycero-3-phosphoethanolamine (n-C14:0) transporter via facilitated diffusion (periplasm) (2AGPE140tipp)
   2-Acyl-sn-glycero-3-phosphoethanolamine (n-C14:0) [periplasm] → 2-Acyl-sn-glycero-3-phosphoethanolamine (n-C14:0) [cytosol]

8. 2-Acyl-sn-glycero-3-phosphoethanolamine (n-C14:1) transporter via facilitated diffusion (periplasm) (2AGPE141tipp)
   2-Acyl-sn-glycero-3-phosphoethanolamine (n-C14:1) [periplasm] → 2-Acyl-sn-glycero-3-phosphoethanolamine (n-C14:1) [cytosol]

9. 2-Acyl-sn-glycero-3-phosphoethanolamine (n-C16:0) transporter via facilitated diffusion (periplasm) (2AGPE160tipp)
   2-Acyl-sn-glycero-3-phosphoethanolamine (n-C16:0) [periplasm] → 2-Acyl-sn-glycero-3-phosphoethanolamine (n-C16:0) [cytosol]

10. 2-Acyl-sn-glycero-3-phosphoethanolamine (n-C16:1) transporter via facilitated diffusion (periplasm) (2AGPE161tipp)
   2-Acyl-sn-glycero-3-phosphoethanolamine (n-C16:1) [periplasm] → 2-Acyl-sn-glycero-3-phosphoethanolamine (n-C16:1) [cytosol]

11. 2-Acyl-sn-glycero-3-phosphoethanolamine (n-C18:0) transporter via facilitated diffusion (periplasm) (2AGPE180tipp)
   2-Acyl-sn-glycero-3-phosphoethanolamine (n-C18:0) [periplasm] → 2-Acyl-sn-glycero-3-phosphoethanolamine (n-C18:0) [cytosol]

12. 2-Acyl-sn-glycero-3-phosphoethanolamine (n-C18:1) transporter via facilitated diffusion (periplasm) (2AGPE181tipp)
   2-Acyl-sn-glycero-3-phosphoethanolamine (n-C18:1) [periplasm] → 2-Acyl-sn-glycero-3-phosphoethanolamine (n-C18:1) [cytosol]

13. 2-Acyl-sn-glycero-3-phosphoglycerol (n-C12:0) transporter via facilitated diffusion (periplasm) (2AGPG120tipp)
   2-Acyl-sn-glycero-3-phosphoglycerol (n-C12:0) [periplasm] → 2-Acyl-sn-glycero-3-phosphoglycerol (n-C12:0) [cytosol]

14. 2-Acyl-sn-glycero-3-phosphoglycerol (n-C14:0) transporter via facilitated diffusion (periplasm) (2AGPG140tipp)
   2-Acyl-sn-glycero-3-phosphoglycerol (n-C14:0) [periplasm] → 2-Acyl-sn-glycero-3-phosphoglycerol (n-C14:0) [cytosol]

15. 2-Acyl-sn-glycero-3-phosphoglycerol (n-C14:1) transporter via facilitated diffusion (periplasm) (2AGPG141tipp)
   2-Acyl-sn-glycero-3-phosphoglycerol (n-C14:1) [periplasm] → 2-Acyl-sn-glycero-3-phosphoglycerol (n-C14:1) [cytosol]

16. 2-Acyl-sn-glycero-3-phosphoglycerol (n-C16:0) transporter via facilitated diffusion (periplasm) (2AGPG160tipp)
   2-Acyl-sn-glycero-3-phosphoglycerol (n-C16:0) [periplasm] → 2-Acyl-sn-glycero-3-phosphoglycerol (n-C16:0) [cytosol]

17. 2-Acyl-sn-glycero-3-phosphoglycerol (n-C16:1) transporter via facilitated diffusion (periplasm) (2AGPG161tipp)
   2-Acyl-sn-glycero-3-phosphoglycerol (n-C16:1) [periplasm] → 2-Acyl-sn-glycero-3-phosphoglycerol (n-C16:1) [cytosol]

18. 2-Acyl-sn-glycero-3-phosphoglycerol (n-C18:0) transporter via facilitated diffusion (periplasm) (2AGPG180tipp)
   2-Acyl-sn-glycero-3-phosphoglycerol (n-C18:0) [periplasm] → 2-Acyl-sn-glycero-3-phosphoglycerol (n-C18:0) [cytosol]

19. 2-Acyl-sn-glycero-3-phosphoglycerol (n-C18:1) transporter via facilitated diffusion (periplasm) (2AGPG181tipp)
   2-Acyl-sn-glycero-3-phosphoglycerol (n-C18:1) [periplasm] → 2-Acyl-sn-glycero-3-phosphoglycerol (n-C18:1) [cytosol]

20. H+/Isovalerate symport (periplasm) (3MBt2pp)
   3-Methylbutanoic acid [periplasm] + H+ [periplasm] → 3-Methylbutanoic acid [cytosol] + H+ [cytosol]
   Genes: NODE_427_length_3205_cov_1_465793_1

21. Na+/Isovalerate symport (periplasm) (3MBt4pp)
   3-Methylbutanoic acid [periplasm] + Sodium [periplasm] → 3-Methylbutanoic acid [cytosol] + Sodium [cytosol]
   Genes: NODE_427_length_3205_cov_1_465793_1

22. N-Acetyl-D-glucosamine transport via PEP:Pyr PTS  (periplasm) (ACGAptspp)
   N-Acetyl-D-glucosamine [periplasm] + Phosphoenolpyruvate [cytosol] → N-Acetyl-D-glucosamine 6-phosphate [cytosol] + Pyruvate [cytosol]
   Genes: NODE_1067_length_1450_cov_0_501821_1

23. Acetate reversible transport via proton symport (periplasm) (ACt2rpp)
   Acetate [periplasm] + H+ [periplasm] → Acetate [cytosol] + H+ [cytosol]
   Genes: NODE_427_length_3205_cov_1_465793_1

24. Na+/Acetate symport (periplasm) (ACt4pp)
   Acetate [periplasm] + Sodium [periplasm] → Acetate [cytosol] + Sodium [cytosol]
   Genes: NODE_427_length_3205_cov_1_465793_1

25. D-alanyl-D-alanine (DalaDala) transport via ABC system (periplasm) (ALAALAabcpp)
   D-Alanyl-D-alanine [periplasm] + ATP [cytosol] + H2O [cytosol] → ADP [cytosol] + D-Alanyl-D-alanine [cytosol] + H+ [cytosol] + Phosphate [cytosol]
   Genes: NODE_111_length_6586_cov_1_203411_6 or NODE_1393_length_705_cov_0_651274_1 or (NODE_111_length_6586_cov_1_203411_6 and NODE_51_length_8797_cov_1_811239_8) or (NODE_1393_length_705_cov_0_651274_1 and NODE_1476_length_622_cov_0_594495_1)

26. L-arabinose transport via ABC system (periplasm) (ARBabcpp), EC 3.6.3.17
   L-Arabinose [periplasm] + ATP [cytosol] + H2O [cytosol] → ADP [cytosol] + L-Arabinose [cytosol] + H+ [cytosol] + Phosphate [cytosol]
   Genes: NODE_624_length_2313_cov_0_660555_3

27. L-arginine transport via ABC system (periplasm) (ARGabcpp), EC 3.6.3.21
   L-Arginine [periplasm] + ATP [cytosol] + H2O [cytosol] → ADP [cytosol] + L-Arginine [cytosol] + H+ [cytosol] + Phosphate [cytosol]
   Genes: NODE_598_length_2418_cov_1_630927_1 or (NODE_30_length_10881_cov_1_969456_3 and NODE_824_length_1877_cov_1_458333_3)

28. Arsenite efflux via ATP hydrolysis (periplasm) (ASO3t8pp), EC 3.6.3.16
   Arsenite [cytosol] + ATP [cytosol] + H2O [cytosol] → ADP [cytosol] + Arsenite [periplasm] + H+ [cytosol] + Phosphate [cytosol]
   Genes: NODE_508_length_2782_cov_1_769316_2

29. Arsenate reversible transport via symport (periplasm) (ASO4rt2rpp)
   Arsenate [periplasm] + H+ [periplasm] → Arsenate [cytosol] + H+ [cytosol]
   Genes: NODE_326_length_3824_cov_1_807846_2

30. L-aspartate transport via ABC system (periplasm) (ASPabcpp), EC 3.6.3.21
   L-Aspartate [periplasm] + ATP [cytosol] + H2O [cytosol] → ADP [cytosol] + L-Aspartate [cytosol] + H+ [cytosol] + Phosphate [cytosol]
   Genes: NODE_104_length_6764_cov_1_945267_1 and NODE_204_length_4983_cov_1_545658_2 and NODE_204_length_4983_cov_1_545658_3 and NODE_204_length_4983_cov_1_545658_4

31. Butanesulfonate transport via ABC system (periplasm) (BUTSO3abcpp)
   ATP [cytosol] + Butanesulfonate [periplasm] + H2O [cytosol] → ADP [cytosol] + Butanesulfonate [cytosol] + H+ [cytosol] + Phosphate [cytosol]
   Genes: NODE_1041_length_1496_cov_1_897111_2 or NODE_68_length_7897_cov_1_255627_2 or (NODE_1148_length_1275_cov_2_438230_2 and NODE_1414_length_686_cov_1_052545_1) or (NODE_1355_length_753_cov_1_005917_2 and NODE_439_length_3149_cov_1_617513_2) or (NODE_1537_length_570_cov_2_040568_1 and NODE_909_length_1725_cov_1_436286_2) or (NODE_1537_length_570_cov_2_040568_1 and NODE_909_length_1725_cov_1_436286_3) or (NODE_307_length_3982_cov_1_748271_3 and NODE_909_length_1725_cov_1_436286_2) or (NODE_524_length_2709_cov_1_417173_1 and NODE_909_length_1725_cov_1_436286_2) or (NODE_1148_length_1275_cov_2_438230_2 and NODE_2_length_25809_cov_1_678261_4 and NODE_524_length_2709_cov_1_417173_1)

32. Butyrate transport via proton symport, reversible (periplasm) (BUTt2rpp)
   Butyrate (n-C4:0) [periplasm] + H+ [periplasm] → Butyrate (n-C4:0) [cytosol] + H+ [cytosol]
   Genes: NODE_427_length_3205_cov_1_465793_1

33. Butyrate transport via sodium symport (periplasm) (BUTt4pp)
   Butyrate (n-C4:0) [periplasm] + Sodium [periplasm] → Butyrate (n-C4:0) [cytosol] + Sodium [cytosol]
   Genes: NODE_427_length_3205_cov_1_465793_1

34. Benzoate transport in via proton symport (periplasm) (BZt1pp)
   Benzoate [periplasm] + H+ [periplasm] → Benzoate [cytosol] + H+ [cytosol]

35. Cadmium (Cd+2) transport out via proton antiport (periplasm) (CD2t4pp)
   Cadmium [cytosol] + H+ [periplasm] + Potassium [periplasm] → Cadmium [periplasm] + H+ [cytosol] + Potassium [cytosol]
   Genes: NODE_291_length_4086_cov_1_862060_1 or (NODE_111_length_6586_cov_1_203411_3 and NODE_273_length_4207_cov_1_008959_2)

36. Cellobiose transport via PEPPyr PTS (CELBpts)
   Cellobiose [extracellular space] + Phosphoenolpyruvate [cytosol] → 6-Phospho-beta-D-glucosyl-(1,4)-D-glucose [cytosol] + Pyruvate [cytosol]
   Genes: NODE_950_length_1639_cov_1_740717_1

37. L-Cysteinylglycine (Cys-Gly) transport via ABC system (periplasm) (CGLYabcpp)
   ATP [cytosol] + Cys Gly [periplasm] + H2O [cytosol] → ADP [cytosol] + Cys Gly [cytosol] + H+ [cytosol] + Phosphate [cytosol]
   Genes: NODE_1393_length_705_cov_0_651274_1 or (NODE_1393_length_705_cov_0_651274_1 and NODE_1476_length_622_cov_0_594495_1)

38. Choline transport via ABC system (periplasm) (CHLabcpp)
   ATP [cytosol] + Choline [periplasm] + H2O [cytosol] → ADP [cytosol] + Choline [cytosol] + H+ [cytosol] + Phosphate [cytosol]
   Genes: NODE_1414_length_686_cov_1_052545_1 or NODE_1_length_37544_cov_13_428110_56

39. CO2 transporter via diffusion (periplasm) (CO2tpp)
   CO2 [periplasm] ⇌ CO2 [cytosol]
   Genes: none (spontaneous)

40. Cobalt transport out via proton antiporter (periplasm) (COBALTt4pp)
   Co2+ [cytosol] + H+ [periplasm] + Potassium [periplasm] → Co2+ [periplasm] + H+ [cytosol] + Potassium [cytosol]
   Genes: NODE_291_length_4086_cov_1_862060_1 or (NODE_111_length_6586_cov_1_203411_3 and NODE_273_length_4207_cov_1_008959_2)

41. Crotonobetaine transport via ABC system (periplasm) (CTBTabcpp)
   ATP [cytosol] + Crotonobetaine [periplasm] + H2O [cytosol] → ADP [cytosol] + Crotonobetaine [cytosol] + H+ [cytosol] + Phosphate [cytosol]
   Genes: NODE_439_length_3149_cov_1_617513_1 or (NODE_439_length_3149_cov_1_617513_1 and NODE_598_length_2418_cov_1_630927_1)

42. Cronobetaine outward transport (H+ antiport) (CTBTt2rpp)
   Crotonobetaine [periplasm] + H+ [periplasm] ⇌ Crotonobetaine [cytosol] + H+ [cytosol]
   Genes: NODE_335_length_3780_cov_1_822306_3

43. Copper transport via ABC system (periplasm) (CUabcpp), EC 3.6.3.4
   ATP [cytosol] + Copper [periplasm] + H2O [cytosol] → ADP [cytosol] + Copper [cytosol] + H+ [cytosol] + Phosphate [cytosol]
   Genes: NODE_327_length_3824_cov_1_492394_3

44. L-cysteine export via facilitated transport (CYStpp)
   L-Cysteine [cytosol] → L-Cysteine [periplasm]
   Genes: NODE_248_length_4470_cov_1_385386_3

45. Co transport via diffusion (periplasm to cytosol) (Cotpp)
   Carbon monoxide [periplasm] ⇌ Carbon monoxide [cytosol]
   Genes: none (spontaneous)

46. Ethanesulfonate transport via ABC system (periplasm) (ETHSO3abcpp)
   ATP [cytosol] + Ethanesulfonate [periplasm] + H2O [cytosol] → ADP [cytosol] + Ethanesulfonate [cytosol] + H+ [cytosol] + Phosphate [cytosol]
   Genes: NODE_1041_length_1496_cov_1_897111_2 or NODE_68_length_7897_cov_1_255627_2 or (NODE_1148_length_1275_cov_2_438230_2 and NODE_1414_length_686_cov_1_052545_1) or (NODE_1355_length_753_cov_1_005917_2 and NODE_439_length_3149_cov_1_617513_2) or (NODE_1148_length_1275_cov_2_438230_2 and NODE_2_length_25809_cov_1_678261_4 and NODE_524_length_2709_cov_1_417173_1)

47. Ethanol reversible transport via diffusion (periplasm) (ETOHtrpp)
   Ethanol [periplasm] ⇌ Ethanol [cytosol]
   Genes: none (spontaneous)

48. Fatty-acid--CoA ligase (pentanoate / valerate transport via vectoral Co-A coupling) (FACOAL50t2pp)
   ATP [cytosol] + CoA [cytosol] + H+ [periplasm] + Pentanoate [periplasm] → AMP [cytosol] + H+ [cytosol] + Diphosphate [cytosol] + Pentanoyl-CoA [cytosol]

49. Iron (III) transport via ABC system (GTP) (periplasm) (FE3Gabcpp)
   Iron (Fe3+) [periplasm] + GTP [cytosol] + H2O [cytosol] → Iron (Fe3+) [cytosol] + GDP [cytosol] + H+ [cytosol] + Phosphate [cytosol]
   Genes: NODE_1644_length_516_cov_0_583144_1

50. Enterochelin transport2 via ABC system periplasm (FEENTER2tpp)
   ATP [cytosol] + Enterochelin [cytosol] + H2O [cytosol] → ADP [cytosol] + Enterochelin [periplasm] + H+ [cytosol] + Phosphate [cytosol]
   Genes: NODE_1223_length_1072_cov_1_310553_1

51. Enterochelin transport (secretion) (FEENTERtpp)
   Enterochelin [cytosol] + H+ [periplasm] → Enterochelin [periplasm] + H+ [cytosol]
   Genes: NODE_622_length_2325_cov_2_107206_3

52. Formamide transport (FOAMtrpp)
   Formamide [cytosol] ⇌ Formamide [periplasm]

53. Sn-glycerol-3-phosphoethanolamine transport via ABC system (periplasm) (G3PEabcpp)
   ATP [cytosol] + Sn-Glycero-3-phosphoethanolamine [periplasm] + H2O [cytosol] → ADP [cytosol] + Sn-Glycero-3-phosphoethanolamine [cytosol] + H+ [cytosol] + Phosphate [cytosol]
   Genes: NODE_73_length_7728_cov_1_743694_3

54. Sn-glycerol-3-phosphoglycerol transport via ABC system (periplasm) (G3PGabcpp)
   ATP [cytosol] + Glycerophosphoglycerol [periplasm] + H2O [cytosol] → ADP [cytosol] + Glycerophosphoglycerol [cytosol] + H+ [cytosol] + Phosphate [cytosol]
   Genes: NODE_73_length_7728_cov_1_743694_3

55. D-galacturonate transport via proton symport, reversible (periplasm) (GALURt2rpp)
   D-Galacturonate [periplasm] + H+ [periplasm] → D-Galacturonate [cytosol] + H+ [cytosol]
   Genes: NODE_752_length_2014_cov_1_635003_1

56. D-glucuronate transport via proton symport, reversible (periplasm) (GLCURt2rpp)
   D-Glucuronate [periplasm] + H+ [periplasm] → D-Glucuronate [cytosol] + H+ [cytosol]
   Genes: NODE_752_length_2014_cov_1_635003_1

57. D-glucose transport via PEP:Pyr PTS (periplasm) (GLCptspp)
   D-Glucose [periplasm] + Phosphoenolpyruvate [cytosol] → D-Glucose 6-phosphate [cytosol] + Pyruvate [cytosol]
   Genes: NODE_1067_length_1450_cov_0_501821_1 or NODE_50_length_8832_cov_1_608681_6

58. L-glutamate transport via ABC system (periplasm) (GLUabcpp), EC 3.6.3.21
   ATP [cytosol] + L-Glutamate [periplasm] + H2O [cytosol] → ADP [cytosol] + L-Glutamate [cytosol] + H+ [cytosol] + Phosphate [cytosol]
   Genes: NODE_104_length_6764_cov_1_945267_1 and NODE_204_length_4983_cov_1_545658_2 and NODE_204_length_4983_cov_1_545658_3 and NODE_204_length_4983_cov_1_545658_4

59. Sn-Glycerol 2-phosphate transport via ABC system (periplasm) (GLYC2Pabcpp)
   ATP [cytosol] + Glycerol 2-phosphate [periplasm] + H2O [cytosol] → ADP [cytosol] + Glycerol 2-phosphate [cytosol] + H+ [cytosol] + Phosphate [cytosol]
   Genes: NODE_73_length_7728_cov_1_743694_3

60. Sn-Glycerol 3-phosphate transport via ABC system (periplasm) (GLYC3Pabcpp), EC 3.6.3.20
   ATP [cytosol] + Glycerol 3-phosphate [periplasm] + H2O [cytosol] → ADP [cytosol] + Glycerol 3-phosphate [cytosol] + H+ [cytosol] + Phosphate [cytosol]
   Genes: NODE_73_length_7728_cov_1_743694_3

61. Glycerol transport via channel (periplasm) (GLYCtpp)
   Glycerol [cytosol] ⇌ Glycerol [periplasm]
   Genes: none (spontaneous)

62. Reduced glutathione via ABC system (periplasm) (GTHRDabcpp)
   ATP [cytosol] + Reduced glutathione [periplasm] + H2O [cytosol] → ADP [cytosol] + Reduced glutathione [cytosol] + H+ [cytosol] + Phosphate [cytosol]
   Genes: NODE_1476_length_622_cov_0_594495_1 and NODE_37_length_9775_cov_1_805836_4 and NODE_739_length_2037_cov_0_553571_1 and NODE_742_length_2034_cov_0_597854_3

63. Guanine transport in via proton symport (periplasm) (GUAt2pp)
   Guanine [periplasm] + H+ [periplasm] → Guanine [cytosol] + H+ [cytosol]
   Genes: NODE_323_length_3850_cov_1_453485_2

64. H2O transport via diffusion (periplasm) (H2Otpp)
   H2O [periplasm] ⇌ H2O [cytosol]
   Genes: NODE_216_length_4841_cov_1_846558_1 (can also be spontaneous)

65. Hydrogen transport diffusion (periplasm) (H2tpp)
   Hydrogen [periplasm] ⇌ Hydrogen [cytosol]
   Genes: none (spontaneous)

66. Mercury  Hg2  transport via diffusion  periplasm to cytoplasm (HG2tppi)
   Mercury charged 2 [periplasm] → Mercury charged 2 [cytosol]

67. H+/K+ gastric/non-gastric P-ATPase and ABC ATPase (periplasm) (HKtpp), EC 3.6.3.10, 3.6.3.12
   ATP [cytosol] + H2O [cytosol] + Potassium [periplasm] → ADP [cytosol] + H+ [periplasm] + Potassium [cytosol] + Phosphate [cytosol]
   Genes: NODE_1057_length_1462_cov_1_329964_4

68. 3-(3-hydroxyphenyl)propionate transport via proton symport, reversible (periplasm) (HPPPNt2rpp)
   3-(3-hydroxy-phenyl)propionate [periplasm] + H+ [periplasm] → 3-(3-hydroxy-phenyl)propionate [cytosol] + H+ [cytosol]
   Genes: NODE_1117_length_1349_cov_1_353774_1

69. Hypoxanthine transport in via proton symport (periplasm) (HXANt2pp)
   H+ [periplasm] + Hypoxanthine [periplasm] → H+ [cytosol] + Hypoxanthine [cytosol]
   Genes: NODE_323_length_3850_cov_1_453485_2

70. L-isoleucine transport via ABC system (periplasm) (ILEabcpp)
   ATP [cytosol] + H2O [cytosol] + L-Isoleucine [periplasm] → ADP [cytosol] + H+ [cytosol] + L-Isoleucine [cytosol] + Phosphate [cytosol]
   Genes: (NODE_130_length_6259_cov_1_528793_1 and NODE_3_length_20105_cov_2_196575_12 and NODE_447_length_3107_cov_1_438614_4 and NODE_999_length_1558_cov_1_224173_2) or (NODE_130_length_6259_cov_1_528793_1 and NODE_16_length_12112_cov_1_839634_9 and NODE_3_length_20105_cov_2_196575_12 and NODE_447_length_3107_cov_1_438614_4 and NODE_999_length_1558_cov_1_224173_2) or (NODE_130_length_6259_cov_1_528793_1 and NODE_3_length_20105_cov_2_196575_13 and NODE_3_length_20105_cov_2_196575_14 and NODE_624_length_2313_cov_0_660555_2 and NODE_999_length_1558_cov_1_224173_2)

71. Indole transport via proton symport, irreversible (periplasm) (INDOLEt2pp)
   H+ [periplasm] + Indole [periplasm] → H+ [cytosol] + Indole [cytosol]
   Genes: (NODE_120_length_6361_cov_1_498568_2 and NODE_660_length_2236_cov_0_996758_4) or (NODE_120_length_6361_cov_1_498568_2 and NODE_87_length_7318_cov_1_317636_7) or (NODE_701_length_2129_cov_1_397661_2 and NODE_96_length_7012_cov_0_745350_1)

72. Isethionate transport via ABC system (periplasm) (ISETACabcpp)
   ATP [cytosol] + H2O [cytosol] + Isethionic acid [periplasm] → ADP [cytosol] + H+ [cytosol] + Isethionic acid [cytosol] + Phosphate [cytosol]
   Genes: NODE_1041_length_1496_cov_1_897111_2 or NODE_68_length_7897_cov_1_255627_2 or (NODE_1148_length_1275_cov_2_438230_2 and NODE_1414_length_686_cov_1_052545_1) or (NODE_1355_length_753_cov_1_005917_2 and NODE_439_length_3149_cov_1_617513_2) or (NODE_1537_length_570_cov_2_040568_1 and NODE_909_length_1725_cov_1_436286_2) or (NODE_1537_length_570_cov_2_040568_1 and NODE_909_length_1725_cov_1_436286_3) or (NODE_307_length_3982_cov_1_748271_3 and NODE_909_length_1725_cov_1_436286_2) or (NODE_524_length_2709_cov_1_417173_1 and NODE_909_length_1725_cov_1_436286_2) or (NODE_1148_length_1275_cov_2_438230_2 and NODE_2_length_25809_cov_1_678261_4 and NODE_524_length_2709_cov_1_417173_1)

73. L-alanyl-D-glutamate transport in via proton symport (periplasm) (LALADGLUtpp)
   L-alanine-D-glutamate [periplasm] + H+ [periplasm] → L-alanine-D-glutamate [cytosol] + H+ [cytosol]
   Genes: NODE_596_length_2419_cov_1_687447_2

74. L-alanyl-L-glutamate transport in via proton symport (periplasm) (LALALGLUtpp)
   L-alanine-L-glutamate [periplasm] + H+ [periplasm] → L-alanine-L-glutamate [cytosol] + H+ [cytosol]
   Genes: NODE_596_length_2419_cov_1_687447_2

75. L-cysteate transport via ABC system (periplasm) (LCYSTabcpp)
   L-Cysteate [periplasm] + ATP [cytosol] + H2O [cytosol] → L-Cysteate [cytosol] + ADP [cytosol] + H+ [cytosol] + Phosphate [cytosol]
   Genes: NODE_68_length_7897_cov_1_255627_2 or (NODE_1148_length_1275_cov_2_438230_2 and NODE_2_length_25809_cov_1_678261_4 and NODE_524_length_2709_cov_1_417173_1)

76. L-lysine transport via ABC system (periplasm) (LYSabcpp), EC 3.6.3.21
   ATP [cytosol] + H2O [cytosol] + L-Lysine [periplasm] → ADP [cytosol] + H+ [cytosol] + L-Lysine [cytosol] + Phosphate [cytosol]
   Genes: NODE_598_length_2418_cov_1_630927_1

77. Maltohexaose transport via ABC system (periplasm) (MALTHXabcpp)
   ATP [cytosol] + H2O [cytosol] + Maltohexaose [periplasm] → ADP [cytosol] + H+ [cytosol] + Maltohexaose [cytosol] + Phosphate [cytosol]
   Genes: NODE_73_length_7728_cov_1_743694_3

78. Maltopentaose transport via ABC system (periplasm) (MALTPTabcpp)
   ATP [cytosol] + H2O [cytosol] + Maltopentaose [periplasm] → ADP [cytosol] + H+ [cytosol] + Maltopentaose [cytosol] + Phosphate [cytosol]
   Genes: NODE_73_length_7728_cov_1_743694_3

79. Methanol reversible transport via diffusion (periplasm) (MEOHtrpp)
   Methanol [periplasm] ⇌ Methanol [cytosol]
   Genes: none (spontaneous)

80. L-methionine transport via ABC system (periplasm) (METabcpp)
   ATP [cytosol] + H2O [cytosol] + L-Methionine [periplasm] → ADP [cytosol] + H+ [cytosol] + L-Methionine [cytosol] + Phosphate [cytosol]
   Genes: NODE_598_length_2418_cov_1_630927_1

81. Methanesulfonate transport via ABC system (periplasm) (MSO3abcpp)
   ATP [cytosol] + H2O [cytosol] + Methanesulfonate [periplasm] → ADP [cytosol] + H+ [cytosol] + Methanesulfonate [cytosol] + Phosphate [cytosol]
   Genes: NODE_1041_length_1496_cov_1_897111_2 or NODE_68_length_7897_cov_1_255627_2 or (NODE_1148_length_1275_cov_2_438230_2 and NODE_1414_length_686_cov_1_052545_1) or (NODE_1355_length_753_cov_1_005917_2 and NODE_439_length_3149_cov_1_617513_2) or (NODE_1148_length_1275_cov_2_438230_2 and NODE_2_length_25809_cov_1_678261_4 and NODE_524_length_2709_cov_1_417173_1)

82. Nickel transport out via antiport (periplasm) (NI2t4pp)
   H+ [periplasm] + Potassium [periplasm] + Nickel [cytosol] → H+ [cytosol] + Potassium [cytosol] + Nickel [periplasm]
   Genes: NODE_291_length_4086_cov_1_862060_1 or (NODE_111_length_6586_cov_1_203411_3 and NODE_273_length_4207_cov_1_008959_2)

83. Nitrate transport in via proton symport (periplasm) (NO3t2pp)
   H+ [periplasm] + Nitrate [periplasm] → H+ [cytosol] + Nitrate [cytosol]
   Genes: NODE_47_length_9005_cov_1_359991_1

84. Oxalate:Formate antiporter (periplasm) (OXFOt4pp)
   Formate [cytosol] + Oxalate [periplasm] ⇌ Formate [periplasm] + Oxalate [cytosol]